2-Oxocarboxylic acid metabolism - Stygiolobus caldivivus
KEGG pathway csty01210
Organism: Stygiolobus caldivivus (Prokaryotes > Archaea > Thermoproteota > Stygiolobus)
The steps and any description are KEGG's general ones. This genome's genes are matched to them by orthology.
Class: Pathway map

2-Oxocarboxylic acids, also called 2-oxo acids and alpha-keto acids, are the most elementary set of metabolites that includes pyruvate (2-oxopropanoate), 2-oxobutanoate, oxaloacetate (2-oxosuccinate) and 2-oxoglutarate. This diagram illustrates the architecture of chain extension and modification reaction modules for 2-oxocarboxylic acids. The chain extension module RM001 is a tricarboxylic pathway where acetyl-CoA derived carbon is used to extend the chain length by one. The chain modification modules RM002 (including RM032) and RM033, together with a reductive amination step (RC00006 or RC00036), generate basic and branched-chain amino acids, respectively. The modification module RM030 is used in the biosynthesis of glucosinolates, a class of plant secondary metabolites, for conversion to oxime followed by addition of thio-glucose moiety. Furthermore, the chain extension from 2-oxoadipate to 2-oxosuberate is followed by coenzyme B biosynthesis in methonogenic archaea.

## Citrate cycle, first carbon oxidation, oxaloacetate => 2-oxoglutarate (module M00010, complete in this genome)
(1) Oxaloacetate + Acetyl-CoA => Citrate. Citrate + CoA <=> Acetyl-CoA + H2O + Oxaloacetate (R00351, EC 2.3.3.1, 2.3.3.5). Catalysed by citrate synthase: KN1_17470, KN1_22340.
(2) Citrate => Isocitrate. Citrate <=> cis-Aconitate + H2O (R01325, EC 4.2.1.3). Catalysed by aconitate hydratase: KN1_21830. Then: Isocitrate <=> cis-Aconitate + H2O (R01900, EC 4.2.1.3). Catalysed by aconitate hydratase: KN1_21830. Alternatively: Citrate <=> Isocitrate (R01324, EC 4.2.1.3). Catalysed by aconitate hydratase: KN1_21830.
(3) Isocitrate => 2-Oxoglutarate. Isocitrate + NADP+ <=> Oxalosuccinate + NADPH + H+ (R01899, EC 1.1.1.42). Catalysed by isocitrate dehydrogenase: KN1_05850. Then: Oxalosuccinate <=> 2-Oxoglutarate + CO2 (R00268, EC 1.1.1.42). Catalysed by isocitrate dehydrogenase: KN1_05850. Alternatively: Isocitrate + NADP+ <=> 2-Oxoglutarate + CO2 + NADPH + H+ (R00267, EC 1.1.1.42). Catalysed by isocitrate dehydrogenase: KN1_05850.

## Lysine biosynthesis, mediated by LysW, 2-aminoadipate => lysine (module M00031, complete in this genome)
(1) L-2-Aminoadipate => LysW-gamma-L-alpha-aminoadipate. L-2-Aminoadipate + alpha-Aminoadipate carrier protein LysW + ATP <=> LysW-gamma-L-alpha-aminoadipate + ADP + Orthophosphate (R09775, EC 6.3.2.43). Catalysed by [lysine-biosynthesis-protein LysW]---L-2-aminoadipate ligase: KN1_18130.
(2) LysW-gamma-L-alpha-aminoadipate => LysW-gamma-L-alpha-aminoadipyl 6-phosphate. LysW-gamma-L-alpha-aminoadipate + ATP <=> LysW-gamma-L-alpha-aminoadipyl 6-phosphate + ADP (R09776, EC 2.7.2.17). Catalysed by [amino group carrier protein]-L-2-aminoadipate/L-glutamate 6-kinase: KN1_18160.
(3) LysW-gamma-L-alpha-aminoadipyl 6-phosphate => LysW-gamma-L-alpha-aminoadipate 6-semialdehyde. LysW-gamma-L-alpha-aminoadipyl 6-phosphate + NADPH + H+ <=> LysW-gamma-L-alpha-aminoadipate 6-semialdehyde + NADP+ + Orthophosphate (R09777, EC 1.2.1.103). Catalysed by [amino group carrier protein]-6-phospho-L-2-aminoadipate/5-phospho-L-glutamate reductase: KN1_18170.
(4) LysW-gamma-L-alpha-aminoadipate 6-semialdehyde => LysW-gamma-L-lysine. LysW-gamma-L-alpha-aminoadipate 6-semialdehyde + L-Glutamate <=> LysW-gamma-L-lysine + 2-Oxoglutarate (R09778, EC 2.6.1.118). Catalysed by [amino-group carrier protein]-gamma-(L-lysyl/L-ornithyl)-L-glutamate aminotransferase: KN1_18120.
(5) LysW-gamma-L-lysine => L-Lysine. LysW-gamma-L-lysine + H2O <=> L-Lysine + alpha-Aminoadipate carrier protein LysW (R09779, EC 3.5.1.130). Catalysed by [amino group carrier protein]-lysine/ornithine hydrolase: KN1_18110.

## Ornithine biosynthesis, mediated by LysW, glutamate => ornithine (module M00763, complete in this genome)
(1) L-Glutamate => LysW-L-glutamate. L-Glutamate + alpha-Aminoadipate carrier protein LysW + ATP <=> LysW-L-glutamate + ADP + Orthophosphate (R10929, EC 6.3.2.60). Catalysed by glutamate---[amino group carrier protein] ligase: KN1_27050.
(2) LysW-L-glutamate => LysW-L-glutamyl 5-phosphate. LysW-L-glutamate + ATP <=> LysW-L-glutamyl 5-phosphate + ADP (R10930, EC 2.7.2.19). Catalysed by [amino group carrier protein]-L-2-aminoadipate/L-glutamate 6-kinase: KN1_18160.
(3) LysW-L-glutamyl 5-phosphate => LysW-L-glutamate 5-semialdehyde. LysW-L-glutamyl 5-phosphate + NADPH + H+ <=> LysW-L-glutamate 5-semialdehyde + NADP+ + Orthophosphate (R10931, EC 1.2.1.106). Catalysed by [amino group carrier protein]-6-phospho-L-2-aminoadipate/5-phospho-L-glutamate reductase: KN1_18170.
(4) LysW-L-glutamate 5-semialdehyde => LysW-L-ornithine. LysW-L-glutamate 5-semialdehyde + L-Glutamate <=> LysW-L-ornithine + 2-Oxoglutarate (R10932, EC 2.6.1.-). Catalysed by [amino-group carrier protein]-gamma-(L-lysyl/L-ornithyl)-L-glutamate aminotransferase: KN1_18120.
(5) LysW-L-ornithine => L-Ornithine. LysW-L-ornithine + H2O <=> L-Ornithine + alpha-Aminoadipate carrier protein LysW (R10933, EC 3.5.1.132). Catalysed by [amino group carrier protein]-lysine/ornithine hydrolase: KN1_18110.

## Leucine biosynthesis, 2-oxoisovalerate => 2-oxoisocaproate (module M00432, complete in this genome)
(1) 3-Methyl-2-oxobutanoic acid + Acetyl-CoA => alpha-Isopropylmalate. alpha-Isopropylmalate + CoA <=> Acetyl-CoA + 3-Methyl-2-oxobutanoic acid + H2O (R01213, EC 2.3.3.13). Catalysed by 2-isopropylmalate synthase: KN1_06150, KN1_08370, KN1_24500.
(2) alpha-Isopropylmalate => (2R,3S)-3-Isopropylmalate. alpha-Isopropylmalate <=> 2-Isopropylmaleate + H2O (R03968, EC 4.2.1.33). Catalysed by 3-isopropylmalate/(R)-2-methylmalate dehydratase large subunit: KN1_17330; 3-isopropylmalate/(R)-2-methylmalate dehydratase small subunit: KN1_17320. Then: (2R,3S)-3-Isopropylmalate <=> 2-Isopropylmaleate + H2O (R04001, EC 4.2.1.33). Catalysed by 3-isopropylmalate/(R)-2-methylmalate dehydratase large subunit: KN1_17330; 3-isopropylmalate/(R)-2-methylmalate dehydratase small subunit: KN1_17320.
(3) (2R,3S)-3-Isopropylmalate => 4-Methyl-2-oxopentanoate. (2R,3S)-3-Isopropylmalate + NAD+ <=> (2S)-2-Isopropyl-3-oxosuccinate + NADH + H+ (R04426, EC 1.1.1.85). Catalysed by 3-isopropylmalate dehydrogenase: KN1_19310. Then: 4-Methyl-2-oxopentanoate + CO2 <=> (2S)-2-Isopropyl-3-oxosuccinate (R01652). Non-enzymatic.

## Valine/isoleucine biosynthesis, pyruvate => valine / 2-oxobutanoate => isoleucine (module M00019, partly present)
(1) Pyruvate => (S)-2-Acetolactate. (S)-2-Acetolactate + CO2 <=> 2 Pyruvate (R00226, EC 2.2.1.6). Catalysed by acetolactate synthase I/II/III large subunit: KN1_09070, KN1_26420.
(2) (S)-2-Acetolactate <=> 3-Hydroxy-3-methyl-2-oxobutanoic acid (R05071, EC 1.1.1.86). Catalysed by ketol-acid reductoisomerase: KN1_26400, ilvC (KN1_28450).
(3) 3-Hydroxy-3-methyl-2-oxobutanoic acid => (R)-2,3-Dihydroxy-3-methylbutanoate. (R)-2,3-Dihydroxy-3-methylbutanoate + NADP+ <=> 3-Hydroxy-3-methyl-2-oxobutanoic acid + NADPH + H+ (R04440, EC 1.1.1.86). Catalysed by ketol-acid reductoisomerase: KN1_26400, ilvC.
* Alternative to steps 2-3: (S)-2-Acetolactate => (R)-2,3-Dihydroxy-3-methylbutanoate. (R)-2,3-Dihydroxy-3-methylbutanoate + NADP+ <=> (S)-2-Acetolactate + NADPH + H+ (R04439, EC 1.1.1.86). Catalysed by ketol-acid reductoisomerase: KN1_26400, ilvC.
(4) (R)-2,3-Dihydroxy-3-methylbutanoate => 3-Methyl-2-oxobutanoic acid. (R)-2,3-Dihydroxy-3-methylbutanoate <=> 3-Methyl-2-oxobutanoic acid + H2O (R04441, EC 4.2.1.9). Catalysed by dihydroxy-acid dehydratase: KN1_05920.
(5) 3-Methyl-2-oxobutanoic acid <=> L-Valine. Reaction R01214. No gene is listed for this step.
(6) New starting compound: 2-Oxobutanoate => (S)-2-Aceto-2-hydroxybutanoate. Pyruvate + 2-Oxobutanoate <=> (S)-2-Aceto-2-hydroxybutanoate + CO2 (R08648, EC 2.2.1.6). Catalysed by acetolactate synthase I/II/III large subunit: KN1_09070, KN1_26420.
(7) (S)-2-Aceto-2-hydroxybutanoate <=> (R)-3-Hydroxy-3-methyl-2-oxopentanoate (R05069, EC 1.1.1.86). Catalysed by ketol-acid reductoisomerase: KN1_26400, ilvC.
(8) (R)-3-Hydroxy-3-methyl-2-oxopentanoate => (R)-2,3-Dihydroxy-3-methylpentanoate. (R)-2,3-Dihydroxy-3-methylpentanoate + NADP+ <=> (R)-3-Hydroxy-3-methyl-2-oxopentanoate + NADPH + H+ (R05068, EC 1.1.1.86). Catalysed by ketol-acid reductoisomerase: KN1_26400, ilvC.
(9) (R)-2,3-Dihydroxy-3-methylpentanoate => (S)-3-Methyl-2-oxopentanoic acid. (R)-2,3-Dihydroxy-3-methylpentanoate <=> (S)-3-Methyl-2-oxopentanoic acid + H2O (R05070, EC 4.2.1.9). Catalysed by dihydroxy-acid dehydratase: KN1_05920.
(10) (S)-3-Methyl-2-oxopentanoic acid <=> L-Isoleucine. Reaction R02199. No gene is listed for this step.

## Isoleucine biosynthesis, pyruvate => 2-oxobutanoate (module M00535, partly present)
(1) Pyruvate => (R)-2-Methylmalate. Reaction R07399. No gene is listed for this step.
(2) (R)-2-Methylmalate => 2-Methylmaleate. (R)-2-Methylmalate <=> 2-Methylmaleate + H2O (R03896, EC 4.2.1.35). Catalysed by 3-isopropylmalate/(R)-2-methylmalate dehydratase large subunit: KN1_17330; 3-isopropylmalate/(R)-2-methylmalate dehydratase small subunit: KN1_17320.
(3) 2-Methylmaleate => D-erythro-3-Methylmalate. 2-Methylmaleate + H2O <=> D-erythro-3-Methylmalate (R03898, EC 4.2.1.35). Catalysed by 3-isopropylmalate/(R)-2-methylmalate dehydratase large subunit: KN1_17330; 3-isopropylmalate/(R)-2-methylmalate dehydratase small subunit: KN1_17320.
(4) D-erythro-3-Methylmalate => 2-Oxobutanoate. 2-Oxobutanoate + CO2 + NADH + H+ <=> D-erythro-3-Methylmalate + NAD+ (R00994, EC 1.1.1.85). Catalysed by 3-isopropylmalate dehydrogenase: KN1_19310.

## Further reactions
* L-Aspartate => 4-Phospho-L-aspartate. ATP + L-Aspartate <=> ADP + 4-Phospho-L-aspartate (R00480, EC 2.7.2.4). Catalysed by aspartate kinase: KN1_24910.
* 4-Phospho-L-aspartate => L-Aspartate 4-semialdehyde. L-Aspartate 4-semialdehyde + Orthophosphate + NADP+ <=> 4-Phospho-L-aspartate + NADPH + H+ (R02291, EC 1.2.1.11). Catalysed by aspartate-semialdehyde dehydrogenase: KN1_24900.
* Links 2-Oxoglutarate + L-Phenylalanine and L-Glutamate + Phenylpyruvate. L-Phenylalanine + 2-Oxoglutarate <=> Phenylpyruvate + L-Glutamate (R00694, EC 2.6.1.1). Catalysed by aspartate aminotransferase: KN1_25060.
* Links 2-Oxoglutarate + L-Tyrosine and L-Glutamate + 3-(4-Hydroxyphenyl)pyruvate. L-Tyrosine + 2-Oxoglutarate <=> 3-(4-Hydroxyphenyl)pyruvate + L-Glutamate (R00734, EC 2.6.1.1). Catalysed by aspartate aminotransferase: KN1_25060.
* 2-Oxoglutarate => Succinyl-CoA. 2 Reduced ferredoxin + Succinyl-CoA + CO2 + 2 H+ <=> 2 Oxidized ferredoxin + 2-Oxoglutarate + CoA (R01197, EC 1.2.7.11, 1.2.7.3). Catalysed by 2-oxoglutarate/2-oxoacid ferredoxin oxidoreductase subunit alpha: KN1_07340, KN1_16060; 2-oxoglutarate/2-oxoacid ferredoxin oxidoreductase subunit beta: KN1_07350, KN1_16050.
* 2-Oxoglutarate => Succinyl-CoA. 2-Oxoglutarate + CoA + NAD+ <=> Succinyl-CoA + CO2 + NADH + H+ (R08549, EC 1.2.1.105). Catalysed by dihydrolipoyl dehydrogenase: KN1_03970, KN1_04140, KN1_23580, KN1_26850.
* 2-Oxoadipate => Glutaryl-CoA. 2-Oxoadipate + CoA + NAD+ <=> Glutaryl-CoA + CO2 + NADH + H+ (R01933, EC 1.2.1.-). Catalysed by dihydrolipoyl dehydrogenase: KN1_03970, KN1_04140, KN1_23580, KN1_26850.
* 2-Oxoadipate <=> L-2-Aminoadipate. L-2-Aminoadipate + 2-Oxoglutarate <=> 2-Oxoadipate + L-Glutamate (R01939, EC 2.6.1.39). Catalysed by 2-aminoadipate transaminase: KN1_26050.
* Pyruvate => Acetyl-CoA. Pyruvate + CoA + NAD+ <=> Acetyl-CoA + CO2 + NADH + H+ (R00209, EC 1.2.1.104). Catalysed by dihydrolipoyl dehydrogenase: KN1_03970, KN1_04140, KN1_23580, KN1_26850.
* Pyruvate => Acetyl-CoA. 2 Reduced ferredoxin + Acetyl-CoA + CO2 + 2 H+ <=> 2 Oxidized ferredoxin + Pyruvate + CoA (R01196, EC 1.2.7.1, 1.2.7.11). Catalysed by pyruvate ferredoxin oxidoreductase alpha subunit: KN1_02150, KN1_28680; pyruvate ferredoxin oxidoreductase beta subunit: KN1_02140, KN1_28690; pyruvate ferredoxin oxidoreductase delta subunit: KN1_02160, KN1_28670; pyruvate ferredoxin oxidoreductase gamma subunit: KN1_02170, KN1_28660; 2-oxoglutarate/2-oxoacid ferredoxin oxidoreductase subunit alpha: KN1_07340, KN1_16060; 2-oxoglutarate/2-oxoacid ferredoxin oxidoreductase subunit beta: KN1_07350, KN1_16050.
* 3-Methyl-2-oxobutanoic acid => 2-Methylpropanoyl-CoA. 3-Methyl-2-oxobutanoic acid + CoA + NAD+ <=> 2-Methylpropanoyl-CoA + CO2 + NADH + H+ (R01210, EC 1.2.1.25). Catalysed by dihydrolipoyl dehydrogenase: KN1_03970, KN1_04140, KN1_23580, KN1_26850.
* 2-Oxobutanoate => Propanoyl-CoA. 2 Oxidized ferredoxin + 2-Oxobutanoate + CoA <=> 2 Reduced ferredoxin + Propanoyl-CoA + CO2 + 2 H+ (R01199, EC 1.2.7.1). Catalysed by pyruvate ferredoxin oxidoreductase alpha subunit: KN1_02150, KN1_28680; pyruvate ferredoxin oxidoreductase beta subunit: KN1_02140, KN1_28690; pyruvate ferredoxin oxidoreductase delta subunit: KN1_02160, KN1_28670; pyruvate ferredoxin oxidoreductase gamma subunit: KN1_02170, KN1_28660.
* (S)-3-Methyl-2-oxopentanoic acid => (S)-2-Methylbutanoyl-CoA. (S)-3-Methyl-2-oxopentanoic acid + CoA + NAD+ <=> (S)-2-Methylbutanoyl-CoA + CO2 + NADH + H+ (R03171, EC 1.2.1.25). Catalysed by dihydrolipoyl dehydrogenase: KN1_03970, KN1_04140, KN1_23580, KN1_26850.
* Oxaloacetate <=> L-Aspartate. L-Aspartate + 2-Oxoglutarate <=> Oxaloacetate + L-Glutamate (R00355, EC 2.6.1.1). Catalysed by aspartate aminotransferase: KN1_25060.
* alpha-Isopropylmalate => (2R,3S)-3-Isopropylmalate. (2R,3S)-3-Isopropylmalate <=> alpha-Isopropylmalate (R10170, EC 4.2.1.33). Catalysed by 3-isopropylmalate/(R)-2-methylmalate dehydratase large subunit: KN1_17330; 3-isopropylmalate/(R)-2-methylmalate dehydratase small subunit: KN1_17320.
* (2R,3S)-3-Isopropylmalate => 4-Methyl-2-oxopentanoate. (2R,3S)-3-Isopropylmalate + NAD+ <=> 4-Methyl-2-oxopentanoate + CO2 + NADH + H+ (R10052, EC 1.1.1.85). Catalysed by 3-isopropylmalate dehydrogenase: KN1_19310.
* 4-Methyl-2-oxopentanoate => 3-Methylbutanoyl-CoA. 4-Methyl-2-oxopentanoate + CoA + NAD+ <=> 3-Methylbutanoyl-CoA + CO2 + NADH + H+ (R01651, EC 1.2.1.25). Catalysed by dihydrolipoyl dehydrogenase: KN1_03970, KN1_04140, KN1_23580, KN1_26850.
* L-Alanine <=> Pyruvate. L-Alanine + Glyoxylate <=> Pyruvate + Glycine (R00369, EC 2.6.1.-). Catalysed by 2-aminoadipate transaminase: KN1_26050.
* 2-(2'-Methylthio)ethylmalic acid <=> 3-(2'-Methylthio)ethylmalic acid (R08620, EC 4.2.1.170). Catalysed by 3-isopropylmalate/(R)-2-methylmalate dehydratase large subunit: KN1_17330.
* 2-(3'-Methylthio)propylmalic acid <=> 3-(3'-Methylthio)propylmalic acid (R08624, EC 4.2.1.170). Catalysed by 3-isopropylmalate/(R)-2-methylmalate dehydratase large subunit: KN1_17330.
* 2-(4'-Methylthio)butylmalic acid <=> 3-(4'-Methylthio)butylmalic acid (R08628, EC 4.2.1.170). Catalysed by 3-isopropylmalate/(R)-2-methylmalate dehydratase large subunit: KN1_17330.
* 2-(5'-Methylthio)pentylmalic acid <=> 3-(5'-Methylthio)pentylmalic acid (R08634, EC 4.2.1.170). Catalysed by 3-isopropylmalate/(R)-2-methylmalate dehydratase large subunit: KN1_17330.
* 2-(6'-Methylthio)hexylmalic acid <=> 3-(6'-Methylthio)hexylmalic acid (R08641, EC 4.2.1.170). Catalysed by 3-isopropylmalate/(R)-2-methylmalate dehydratase large subunit: KN1_17330.
* 2-(7'-Methylthio)heptylmalic acid <=> 3-(7'-Methylthio)heptylmalic acid (R08645, EC 4.2.1.170). Catalysed by 3-isopropylmalate/(R)-2-methylmalate dehydratase large subunit: KN1_17330.

## Modules complete in this genome
* Lysine biosynthesis, mediated by LysW, 2-aminoadipate => lysine (M00031)
* Citrate cycle, first carbon oxidation, oxaloacetate => 2-oxoglutarate (M00010)
* Citrate cycle, second carbon oxidation, 2-oxoglutarate => oxaloacetate (M00011)
* Ornithine biosynthesis, mediated by LysW, glutamate => ornithine (M00763)
* Leucine biosynthesis, 2-oxoisovalerate => 2-oxoisocaproate (M00432)
* Pyruvate oxidation, pyruvate => acetyl-CoA (M00307)

## Related pathways
* Citrate cycle (TCA cycle); Arginine biosynthesis; Alanine, aspartate and glutamate metabolism; Glycine, serine and threonine metabolism; Cysteine and methionine metabolism; Valine, leucine and isoleucine biosynthesis; Lysine biosynthesis; Lysine degradation; Pyruvate metabolism; Propanoate metabolism; Methane metabolism
